Pentose phosphate pathway in Geobacter sulfurreducens PCA
Subsystem of DatasetS2_GS_v3 (QCSB/FEM_GEM), a genome-scale metabolic model of Geobacter sulfurreducens PCA. It holds 4 reactions and 5 genes.
The model file names no subsystems; reactions are grouped by the subsystem or pathway that their identifiers have in BiGG, VMH, KEGG or MetaCyc, so a group may be only a fragment of its pathway.

reaction | equation | compartment | EC | gene rule | PMID
RPI: ribose-5-phosphate isomerase | alpha-D-Ribose 5-phosphate <=> D-Ribulose 5-phosphate | cytosol | 5.3.1.6 | GSU1606 | -
RPE: ribulose 5-phosphate 3-epimerase | D-Ribulose 5-phosphate <=> D-Xylulose 5-phosphate | cytosol | 5.1.3.1 | GSU3374 | -
TKT1: transketolase | alpha-D-Ribose 5-phosphate + D-Xylulose 5-phosphate <=> Glyceraldehyde 3-phosphate + Sedoheptulose 7-phosphate | cytosol | 2.2.1.1 | GSU3423 or GSU2918 or GSU2919 | -
TKT2: transketolase | D-Xylulose 5-phosphate + D-Erythrose 4-phosphate <=> Glyceraldehyde 3-phosphate + D-Fructose 6-phosphate | cytosol | 2.2.1.1 | GSU3423 or GSU2918 or GSU2919 | -

Genes: GSU3374, GSU1606, GSU3423, GSU2918, GSU2919